One subsystem of Campylobacter_jejuni_subsp__jejuni_M129_SEED_model (emmamglass/reconstructor), a genome-scale metabolic model of Campylobacter jejuni: 6 reactions and 4 genes.
The model file names no subsystems; reactions are grouped by the subsystem or pathway that their identifiers have in BiGG, VMH, KEGG or MetaCyc, so a group may be only a fragment of its pathway.

reaction | equation | compartment | EC | gene rule | PMID
Undecaprenyl-diphosphate phosphohydrolase | H2O + Bactoprenyl diphosphate => Phosphate + 2 H+ + Undecaprenylphosphate | cytosol_0 | 3.6.1.27 | fig|1349827.3.peg.202 | -
UDPMurAcoyl L Ala D gamma Glu L Lys D Ala D Ala undecaprenyl phosphate phospho N acetylmuramoyl pentapeptide transferase | Undecaprenylphosphate + UDPMurAc(oyl-L-Ala-D-gamma-Glu-L-Lys-D-Ala-D-Ala) <=> UMP + MurAc(oyl-L-Ala-D-gamma-Glu-L-Lys-D-Ala-D-Ala)-diphospho- undecaprenol | cytosol_0 | 2.7.8.13 | fig|1349827.3.peg.418 | -
UDP N acetylmuramoyl L alanyl gamma D glutamyl meso 2 6 diaminopimeloyl D alanyl D alanine undecaprenyl phosphate phospho N acetylmuramoyl pentapeptide transferase | Undecaprenylphosphate + UDP-N-acetylmuramoyl-L-alanyl-D-glutamyl-6-carboxy-L-lysyl-D-alanyl- D-alanine <=> UMP + Undecaprenyl-diphospho-N-acetylmuramoyl-L-alanyl-D-glutamyl-meso-2-6-diaminopimeloyl-D-alanyl-D-alanine | cytosol_0 | 2.7.8.13 | fig|1349827.3.peg.418 | -
UDP N acetyl D glucosamine undecaprenyl diphospho N acetylmuramoyl L alanyl gamma D glutamyl meso 2 6 diaminopimeloyl D alanyl D alanine 4 beta N acetylglucosaminlytransferase | UDP-N-acetylglucosamine + Undecaprenyl-diphospho-N-acetylmuramoyl-L-alanyl-D-glutamyl-meso-2-6-diaminopimeloyl-D-alanyl-D-alanine <=> UDP + Undecaprenyl-diphospho-N-acetylmuramoyl--N-acetylglucosamine-L-ala-D-glu-meso-2-6-diaminopimeloyl-D-ala-D-ala | cytosol_0 | 2.4.1.227 | fig|1349827.3.peg.1092 | -
UDP N acetyl D glucosamine N acetyl alpha D muramyloyl L Ala gamma D Glu L Lys D Ala D Ala diphosphoundecaprenol 4 beta N acetylglucosaminlytransferase | UDP-N-acetylglucosamine + MurAc(oyl-L-Ala-D-gamma-Glu-L-Lys-D-Ala-D-Ala)-diphospho- undecaprenol <=> UDP + Undecaprenyl-diphospho-N-acetylmuramoyl-(N-acetylglucosamine)-L-alanyl-gamma-D-glutamyl-L-lysyl-D-alanyl-D-alanine | cytosol_0 | 2.4.1.227 | fig|1349827.3.peg.1092 | -
Undecaprenyl diphospho N acetylmuramoyl N acetylglucosamine L alanyl gamma D glutamyl L lysyl D alanyl D alanine ammonia ligase ADP forming | ATP + NH3 + Undecaprenyl-diphospho-N-acetylmuramoyl-(N-acetylglucosamine)-L-alanyl-gamma-D-glutamyl-L-lysyl-D-alanyl-D-alanine => ADP + Phosphate + H+ + Undecaprenyl-diphospho-N-acetylmuramoyl-(N-acetylglucosamine)-L-alanyl-D-isoglutaminyl-L-lysyl-D-alanyl-D-alanine | cytosol_0 | 6.3.5.- | fig|1349827.3.peg.674 | -

Subsystem: Peptidoglycan biosynthesis